One subsystem of Gut microbiome atlas model msp_0308, a genome-scale metabolic model of [Clostridium] saccharolyticum 2 (metagenomic species pangenome msp_0308): 37 reactions.
The model file names no subsystems; reactions are grouped by the subsystem or pathway that their identifiers have in BiGG, VMH, KEGG or MetaCyc, so a group may be only a fragment of its pathway.

- ATP + Acetyl-CoA + H2CO3 ⇌ ADP + Phosphate + H+ + Malonyl-CoA in the cytosol. Acetyl-CoA:carbon-dioxide ligase (ADP-forming) (EC 6.4.1.2), no gene assigned.
- Malonyl-CoA + ACP ⇌ CoA + Malonyl-acyl-carrierprotein- in the cytosol. malonyl-ACP:[acyl-carrier-protein] transferase (EC 2.3.1.0, 2.3.1.39, 2.3.1.85, 2.3.1.86), no gene assigned.
- H+ + Octanoyl-ACP + Malonyl-acyl-carrierprotein- → CO2 + 3-oxodecanoyl-acp + ACP in the cytosol. Octanoyl-[acyl-carrier protein]:malonyl-[acyl-carrier-protein] (EC 2.3.1.41, 2.3.1.85, 2.3.1.86, 2.3.1.179, 2.3.1.180), no gene assigned.
- NADPH + H+ + 3-oxodecanoyl-acp → NADP + (R)-3-Hydroxydecanoyl-[acyl-carrier protein] in the cytosol. (3R)-3-Hydroxydecanoyl-[acyl-carrier-protein]:NADP+ oxidoreductase (EC 1.1.1.100, 2.3.1.85, 2.3.1.86), no gene assigned.
- (R)-3-Hydroxydecanoyl-[acyl-carrier protein] ⇌ H2O + (2E)-Decenoyl-[acp] in the cytosol. (3R)-3-Hydroxybutanoyl-[acyl-carrier-protein] hydro-lyase (EC 2.3.1.85, 2.3.1.86, 4.2.1.58, 4.2.1.60, 4.2.1.61), no gene assigned.
- NADH + H+ + (2E)-Decenoyl-[acp] → NAD + Decanoyl-ACP in the cytosol. Decanoyl-[acyl-carrier protein]:malonyl-CoA (EC 1.3.1.9, 2.3.1.86), no gene assigned.
- H+ + Decanoyl-ACP + Malonyl-acyl-carrierprotein- → CO2 + 3-oxododecanoyl-acp + ACP in the cytosol. Decanoyl-[acyl-carrier protein]:malonyl-[acyl-carrier-protein] (EC 2.3.1.41, 2.3.1.85, 2.3.1.86, 2.3.1.179, 2.3.1.180), no gene assigned.
- NADPH + H+ + 3-oxododecanoyl-acp → NADP + D-3-Hydroxydodecanoyl-[acp] in the cytosol. (3R)-3-Hydroxydodecanoyl-[acyl-carrier-protein]:NADP+ oxidoreductase (EC 1.1.1.100, 2.3.1.85, 2.3.1.86), no gene assigned.
- D-3-Hydroxydodecanoyl-[acp] ⇌ H2O + (2E)-Dodecenoyl-[acp] in the cytosol. (3R)-3-Hydroxybutanoyl-[acyl-carrier-protein] hydro-lyase (EC 2.3.1.85, 2.3.1.86, 4.2.1.58, 4.2.1.60, 4.2.1.61), no gene assigned.
- NADH + H+ + (2E)-Dodecenoyl-[acp] → NAD + Dodecanoyl-ACP in the cytosol. Dodecanoyl-[acyl-carrier protein]:malonyl-CoA (EC 1.3.1.9, 2.3.1.86), no gene assigned.
- H+ + Dodecanoyl-ACP + Malonyl-acyl-carrierprotein- → CO2 + 3-oxotetradecanoyl-acp + ACP in the cytosol. dodecanoyl-[acyl-carrier-protein]:malonyl-[acyl-carrier-protein] (EC 2.3.1.41, 2.3.1.85, 2.3.1.86, 2.3.1.179, 2.3.1.180), no gene assigned.
- NADPH + H+ + 3-oxotetradecanoyl-acp → NADP + HMA in the cytosol. (3R)-3-Hydroxytetradecanoyl-[acyl-carrier-protein]:NADP+ (EC 1.1.1.100, 2.3.1.85, 2.3.1.86), no gene assigned.
- HMA ⇌ H2O + (2E)-Tetradecenoyl-[acp] in the cytosol. (3R)-3-Hydroxypalmitoyl-[acyl-carrier-protein] hydro-lyase (EC 2.3.1.85, 2.3.1.86, 4.2.1.61), no gene assigned.
- NADH + H+ + (2E)-Tetradecenoyl-[acp] → NAD + Myristoyl-ACP in the cytosol. Tetradecanoyl-[acyl-carrier protein]:malonyl-CoA (EC 1.3.1.9, 2.3.1.86), no gene assigned.
- H+ + Myristoyl-ACP + Malonyl-acyl-carrierprotein- → CO2 + 3-oxohexadecanoyl-acp + ACP in the cytosol. Tetradecanoyl-[acyl-carrier protein]:malonyl-[acyl-carrier-protein] (EC 2.3.1.41, 2.3.1.85, 2.3.1.86, 2.3.1.179, 2.3.1.180), no gene assigned.
- NADPH + H+ + 3-oxohexadecanoyl-acp → NADP + R-3-hydroxypalmitoyl-acyl-carrierprotein- in the cytosol. (3R)-3-Hydroxypalmitoyl-[acyl-carrier-protein]:NADP+ oxidoreductase (EC 1.1.1.100, 2.3.1.85, 2.3.1.86), no gene assigned.
- R-3-hydroxypalmitoyl-acyl-carrierprotein- ⇌ H2O + (2E)-Hexadecenoyl-[acp] in the cytosol. (3R)-3-Hydroxypalmitoyl-[acyl-carrier-protein] hydro-lyase (EC 2.3.1.85, 2.3.1.86, 4.2.1.61), no gene assigned.
- NADH + H+ + (2E)-Hexadecenoyl-[acp] → NAD + hexadecanoyl-acp in the cytosol. Hexadecanoyl-[acyl-carrier protein]:malonyl-CoA (EC 1.3.1.9, 2.3.1.86), no gene assigned.
- H2O + Dodecanoyl-ACP → H+ + ddca + ACP in the cytosol. Dodecanoyl-[acyl-carrier-protein] hydrolase (EC 3.1.2.21, 3.1.2.14), no gene assigned.
- H2O + Decanoyl-ACP → H+ + Decanoate + ACP in the cytosol. fatty-acyl-ACP hydrolase (EC 3.1.2.14, 3.1.2.-), no gene assigned.
- H+ + Butyryl-ACP + Malonyl-acyl-carrierprotein- → CO2 + 3-Oxohexanoyl-[acp] + ACP in the cytosol. butyryl-[acyl-carrier protein]:malonyl-[acyl-carrier-protein] (EC 2.3.1.41, 2.3.1.85, 2.3.1.86, 2.3.1.179, 2.3.1.180), no gene assigned.
- NADPH + H+ + 3-Oxohexanoyl-[acp] → NADP + D-3-Hydroxyhexanoyl-[acp] in the cytosol. (3R)-3-Hydroxyhexanoyl-[acyl-carrier-protein]:NADP+ oxidoreductase (EC 1.1.1.100, 2.3.1.85, 2.3.1.86), no gene assigned.
- D-3-Hydroxyhexanoyl-[acp] ⇌ H2O + (2E)-Hexenoyl-[acp] in the cytosol. (3R)-3-Hydroxybutanoyl-[acyl-carrier-protein] hydro-lyase (EC 2.3.1.85, 2.3.1.86, 4.2.1.58), no gene assigned.
- NADH + H+ + (2E)-Hexenoyl-[acp] → NAD + Hexanoyl-ACP in the cytosol. Hexanoyl-[acyl-carrier protein]:malonyl-CoA (EC 1.3.1.9, 2.3.1.86), no gene assigned.
- H+ + Hexanoyl-ACP + Malonyl-acyl-carrierprotein- → CO2 + 3-oxooctanoyl-acp + ACP in the cytosol. hexanoyl-[acyl-carrier protein]:malonyl-[acyl-carrier-protein] (EC 2.3.1.41, 2.3.1.85, 2.3.1.86, 2.3.1.179, 2.3.1.180), no gene assigned.
- NADPH + H+ + 3-oxooctanoyl-acp → NADP + (R)-3-Hydroxyoctanoyl-[acyl-carrier protein] in the cytosol. (3R)-3-Hydroxyoctanoyl-[acyl-carrier-protein]:NADP+ oxidoreductase (EC 1.1.1.100, 2.3.1.85, 2.3.1.86), no gene assigned.
- (R)-3-Hydroxyoctanoyl-[acyl-carrier protein] ⇌ H2O + (2E)-Octenoyl-[acp] in the cytosol. (3R)-3-Hydroxybutanoyl-[acyl-carrier-protein] hydro-lyase (EC 2.3.1.85, 2.3.1.86, 4.2.1.58, 4.2.1.59, 4.2.1.61), no gene assigned.
- NADH + H+ + (2E)-Octenoyl-[acp] → NAD + Octanoyl-ACP in the cytosol. Octanoyl-[acyl-carrier protein]:malonyl-CoA (EC 1.3.1.9, 2.3.1.86), no gene assigned.
- H2O + Octanoyl-ACP → H+ + octanoate + ACP in the cytosol. fatty-acyl-ACP hydrolase (EC 3.1.2.14, 3.1.2.-), no gene assigned.
- H+ + Malonyl-acyl-carrierprotein- + Acetyl-ACP → CO2 + Acetoacetyl-ACP + ACP in the cytosol. Acyl-[acyl-carrier-protein]:malonyl-[acyl-carrier-protein] (EC 2.3.1.41, 2.3.1.85, 2.3.1.86, 2.3.1.179, 2.3.1.180), no gene assigned.
- NADP + (R)-3-Hydroxybutanoyl-[acyl-carrier protein] ⇌ NADPH + H+ + Acetoacetyl-ACP in the cytosol. (3R)-3-Hydroxybutanoyl-[acyl-carrier protein]:NADP+ oxidoreductase (EC 1.1.1.100, 2.3.1.85, 2.3.1.86), no gene assigned.
- ATP + CoA + H+ + Palmitate → PPi + AMP + Palmitoyl-CoA in the cytosol. Palmitate:CoA ligase (AMP-forming) (EC 6.2.1.3), no gene assigned.
- (R)-3-Hydroxybutanoyl-[acyl-carrier protein] ⇌ H2O + But-2-enoyl-[acyl-carrier protein] in the cytosol. (3R)-3-Hydroxybutanoyl-[acyl-carrier-protein] hydro-lyase (EC 4.2.1.58), no gene assigned.
- NADH + H+ + But-2-enoyl-[acyl-carrier protein] → NAD + Butyryl-ACP in the cytosol. Butyryl-[acyl-carrier protein]:malonyl-CoA (EC 1.3.1.9, 2.3.1.86), no gene assigned.
- NADPH + H+ + 3-Oxostearoyl-[acp] → NADP + 3-Hydroxystearoyl-[acp] in the cytosol. 3oxoacyl-acp reductase (c18:0) (EC 1.1.1.100), no gene assigned.
- H2O + (2E)-Octadecenoyl-[acp] → 3-Hydroxystearoyl-[acp] in the cytosol. 3hydroxyacyl-acp dehydratase (c18:0) (EC 4.2.1.-), no gene assigned.
- NADH + H+ + (2E)-Octadecenoyl-[acp] → NAD + Stearoyl-[acyl-carrier protein] in the cytosol. rxn07579 (EC 1.3.1.-), no gene assigned.

Subsystem: Fatty acid biosynthesis